A KEGG organism pathway
Organism: Acidovorax sp. 1608163 (Prokaryotes > Bacteria > Betaproteobacteria > Acidovorax)
Derived from the reference map by orthology, which does not show that the pathway is active here.
Only part of this genome's gene assignments is listed here.

Reaction sequence 1 (genes listed for only part of it)
(1) L-Leucine <=> 4-Methyl-2-oxopentanoate. L-Leucine + 2-Oxoglutarate <=> 4-Methyl-2-oxopentanoate + L-Glutamate (R01090, EC 2.6.1.42). Catalysed by branched-chain amino acid aminotransferase: EAG14_20580.
(2) 4-Methyl-2-oxopentanoate + Enzyme N6-(lipoyl)lysine => [Dihydrolipoyllysine-residue (2-methylpropanoyl)transferase] S-(3-methylbutanoyl)dihydrolipoyllysine. Reaction R07601 then R07602.
(3) [Dihydrolipoyllysine-residue (2-methylpropanoyl)transferase] S-(3-methylbutanoyl)dihydrolipoyllysine => 3-Methylbutanoyl-CoA + Enzyme N6-(dihydrolipoyl)lysine. Reaction R04097.
(4) Enzyme N6-(dihydrolipoyl)lysine => Enzyme N6-(lipoyl)lysine. Enzyme N6-(dihydrolipoyl)lysine + NAD+ <=> Enzyme N6-(lipoyl)lysine + NADH + H+ (R07618, EC 1.8.1.4). Catalysed by dihydrolipoyl dehydrogenase: lpdA (EAG14_10650), lpdA (EAG14_11230).
(5) From the product of step 3: 3-Methylbutanoyl-CoA => 3-Methylcrotonyl-CoA. 3-Methylbutanoyl-CoA + FAD <=> 3-Methylcrotonyl-CoA + FADH2 (R04095, EC 1.3.8.4, 1.3.8.7). Catalysed by acyl-CoA dehydrogenase: EAG14_00810, EAG14_08975; isovaleryl-CoA dehydrogenase: EAG14_03010.
(6) 3-Methylcrotonyl-CoA => 3-Methylglutaconyl-CoA. ATP + 3-Methylcrotonyl-CoA + HCO3- <=> ADP + Orthophosphate + 3-Methylglutaconyl-CoA (R04138, EC 6.4.1.4). Catalysed by 3-methylcrotonyl-CoA carboxylase alpha subunit: EAG14_03140; 3-methylcrotonyl-CoA carboxylase beta subunit: EAG14_03110.
(7) 3-Methylglutaconyl-CoA <=> (S)-3-Hydroxy-3-methylglutaryl-CoA. (S)-3-Hydroxy-3-methylglutaryl-CoA <=> 3-Methylglutaconyl-CoA + H2O (R02085, EC 4.2.1.18). Catalysed by methylglutaconyl-CoA hydratase: EAG14_03130.
(8) (S)-3-Hydroxy-3-methylglutaryl-CoA => Acetoacetate. (S)-3-Hydroxy-3-methylglutaryl-CoA <=> Acetyl-CoA + Acetoacetate (R01360, EC 4.1.3.4). Catalysed by hydroxymethylglutaryl-CoA lyase: EAG14_05560, EAG14_06475, EAG14_19520.

Reaction sequence 2 (genes listed for only part of it)
(1) Propanoyl-CoA => (S)-Methylmalonyl-CoA. ATP + Propanoyl-CoA + HCO3- <=> ADP + Orthophosphate + (S)-Methylmalonyl-CoA (R01859, EC 6.4.1.3). Catalysed by propionyl-CoA carboxylase alpha subunit: EAG14_10075; propionyl-CoA carboxylase beta subunit: EAG14_10065; acetyl-CoA/propionyl-CoA/long-chain acyl-CoA carboxylase, biotin carboxylase, biotin carboxyl carrier protein: EAG14_14220.
(2) (S)-Methylmalonyl-CoA <=> (R)-Methylmalonyl-CoA. Reaction R02765.
(3) (R)-Methylmalonyl-CoA <=> Succinyl-CoA (R00833, EC 5.4.99.2). Catalysed by methylmalonyl-CoA mutase: EAG14_10050.

Further reactions
* (S)-2-Methylbutanoyl-CoA => 2-Methylbut-2-enoyl-CoA. (S)-2-Methylbutanoyl-CoA + Acceptor <=> 2-Methylbut-2-enoyl-CoA + Reduced acceptor (R03172, EC 1.3.8.1, 1.3.8.7). Catalysed by butyryl-CoA dehydrogenase: EAG14_03050; acyl-CoA dehydrogenase: EAG14_00810, EAG14_08975.
* 2-Methylbut-2-enoyl-CoA => (2S,3S)-3-Hydroxy-2-methylbutanoyl-CoA. (2S,3S)-3-Hydroxy-2-methylbutanoyl-CoA <=> 2-Methylbut-2-enoyl-CoA + H2O (R04204, EC 4.2.1.17). Catalysed by enoyl-CoA hydratase: EAG14_15775.
* 2-Methylacetoacetyl-CoA => Propanoyl-CoA + Acetyl-CoA. Propanoyl-CoA + Acetyl-CoA <=> CoA + 2-Methylacetoacetyl-CoA (R00927, EC 2.3.1.16). Catalysed by acetyl-CoA acyltransferase: EAG14_18540.
* Acetyl-CoA <=> Acetoacetyl-CoA. 2 Acetyl-CoA <=> CoA + Acetoacetyl-CoA (R00238, EC 2.3.1.16, 2.3.1.9). Catalysed by acetyl-CoA C-acetyltransferase: EAG14_03030, EAG14_09955, EAG14_11510, EAG14_11690, EAG14_18380; acetyl-CoA acyltransferase: EAG14_18540.
* 2-Methylpropanoyl-CoA => 2-Methylprop-2-enoyl-CoA. 2-Methylpropanoyl-CoA + Acceptor <=> 2-Methylprop-2-enoyl-CoA + Reduced acceptor (R02661, EC 1.3.8.1, 1.3.8.7). Catalysed by butyryl-CoA dehydrogenase: EAG14_03050; acyl-CoA dehydrogenase: EAG14_00810, EAG14_08975.
* 2-Methylprop-2-enoyl-CoA => (S)-3-Hydroxyisobutyryl-CoA. 2-Methylprop-2-enoyl-CoA + H2O <=> (S)-3-Hydroxyisobutyryl-CoA (R04224, EC 4.2.1.17). Catalysed by enoyl-CoA hydratase: EAG14_15775.
* (S)-3-Hydroxyisobutyrate <=> (S)-Methylmalonate semialdehyde. (S)-3-Hydroxyisobutyrate + NAD+ <=> (S)-Methylmalonate semialdehyde + NADH + H+ (R05066, EC 1.1.1.31). Catalysed by 3-hydroxyisobutyrate dehydrogenase: EAG14_19765.
* (S)-Methylmalonate semialdehyde => Methylmalonate. (S)-Methylmalonate semialdehyde + NAD+ + H2O <=> Methylmalonate + NADH + H+ (R03869, EC 1.2.1.3). Catalysed by aldehyde dehydrogenase (NAD+): EAG14_08570, EAG14_12380.
* Methylmalonate => (R)-Methylmalonyl-CoA. Methylmalonate + CoA + ATP <=> (R)-Methylmalonyl-CoA + AMP + Diphosphate (R03383, EC 6.2.1.-). Catalysed by malonyl-CoA/methylmalonyl-CoA synthetase: EAG14_07895.
* 3-Methylcrotonyl-CoA <=> 3-Hydroxyisovaleryl-CoA. 3-Hydroxyisovaleryl-CoA <=> 3-Methylcrotonyl-CoA + H2O (R04137, EC 4.2.1.17). Catalysed by enoyl-CoA hydratase: EAG14_15775.
* Acetoacetate <=> Acetoacetyl-CoA. Succinyl-CoA + Acetoacetate <=> Succinate + Acetoacetyl-CoA (R00410, EC 2.8.3.5). Catalysed by 3-oxoacid CoA-transferase subunit A: EAG14_11355; 3-oxoacid CoA-transferase subunit B: EAG14_11350.
* Acetoacetate => Acetoacetyl-CoA. ATP + Acetoacetate + CoA <=> AMP + Diphosphate + Acetoacetyl-CoA (R01357, EC 6.2.1.16). Catalysed by acetoacetyl-CoA synthetase: EAG14_21290.
* L-Valine <=> 3-Methyl-2-oxobutanoic acid. L-Valine + 2-Oxoglutarate <=> 3-Methyl-2-oxobutanoic acid + L-Glutamate (R01214, EC 2.6.1.42). Catalysed by branched-chain amino acid aminotransferase: EAG14_20580.
* 2-Methyl-3-oxopropanoate => Propanoyl-CoA. 2-Methyl-3-oxopropanoate + CoA + NAD+ <=> Propanoyl-CoA + CO2 + NADH + H+ (R00922, EC 1.2.1.27). Catalysed by malonate-semialdehyde dehydrogenase (acetylating) / methylmalonate-semialdehyde dehydrogenase: EAG14_09565, EAG14_22250.
* L-Isoleucine <=> (S)-3-Methyl-2-oxopentanoic acid. L-Isoleucine + 2-Oxoglutarate <=> (S)-3-Methyl-2-oxopentanoic acid + L-Glutamate (R02199, EC 2.6.1.42). Catalysed by branched-chain amino acid aminotransferase: EAG14_20580.
* L-3-Aminoisobutanoate <=> (S)-Methylmalonate semialdehyde. L-Alanine + (S)-Methylmalonate semialdehyde <=> Pyruvate + L-3-Aminoisobutanoate (R04187, EC 2.6.1.18). Catalysed by beta-alanine--pyruvate transaminase: EAG14_22240.

The pathway described above: Valine, leucine and isoleucine degradation - Acidovorax sp. 1608163
KEGG pathway acio00280
Class: Metabolism > Amino acid metabolism
